A KEGG organism pathway
Organism: Escherichia coli K-12 BW2952 (Prokaryotes > Bacteria > Enterobacteria > Escherichia)
Derived from the reference map by orthology, which does not show that the pathway is active here.

Reactions
  L-Glutamate => L-Glutamyl 5-phosphate. ATP + L-Glutamate <=> ADP + L-Glutamyl 5-phosphate (R00239, EC 2.7.2.11). Catalysed by glutamate 5-kinase: proB (BWG_0224).
  L-Glutamyl 5-phosphate => L-Glutamate 5-semialdehyde. L-Glutamate 5-semialdehyde + Orthophosphate + NADP+ <=> L-Glutamyl 5-phosphate + NADPH + H+ (R03313, EC 1.2.1.41). Catalysed by glutamate-5-semialdehyde dehydrogenase: proA (BWG_0225).

Name of this pathway: Carbapenem biosynthesis - Escherichia coli K-12 BW2952
KEGG pathway ebw00332
Class: Metabolism > Biosynthesis of other secondary metabolites
